Pantothenate and CoA biosynthesis in [Clostridium] sp. CAG:273 (metagenomic species pangenome msp_1033)
Subsystem of Gut microbiome atlas model msp_1033, a genome-scale metabolic model of [Clostridium] sp. CAG:273 (metagenomic species pangenome msp_1033). It holds 8 reactions.
The model file names no subsystems; reactions are grouped by the subsystem or pathway that their identifiers have in BiGG, VMH, KEGG or MetaCyc, so a group may be only a fragment of its pathway.

reaction | equation | compartment | EC | gene rule | PMID
rxn00003: 2-Acetolactate pyruvate-lyase (carboxylating) | 2 Pyruvate + H+ => CO2 + ALCTT | cytosol | 2.2.1.6, 4.1.3.18 | - | -
rxn02128: ATP:pantothenate 4'-phosphotransferase | ATP + Pantetheine => ADP + Phosphopantetheine | cytosol | 2.7.1.33, 2.7.1.34 | - | -
rxn02175: ATP:pantetheine-4'-phosphate adenylyltransferase | ATP + Phosphopantetheine <=> PPi + Dephospho-CoA | cytosol | 2.7.7.3 | - | -
rxn00100: ATP:dephospho-CoA 3'-phosphotransferase | ATP + Dephospho-CoA => ADP + CoA | cytosol | 2.7.1.24 | - | -
rxn03047: ATP:pantothenate 4'-phosphotransferase | ATP + N-Pantothenoylcysteine <=> ADP + (R)-4'-Phosphopantothenoyl-L-cysteine | cytosol | 2.7.1.33 | - | -
rxn02341: N-[(R)-4'-Phosphopantothenoyl]-L-cysteine carboxy-lyase | H+ + (R)-4'-Phosphopantothenoyl-L-cysteine => CO2 + Phosphopantetheine | cytosol | 4.1.1.36 | - | -
rxn06023: CoA:apo-[acyl-carrier-protein] pantetheinephosphotransferase | CoA + apo-ACP => Adenosine 3-5-bisphosphate + ACP | cytosol | 2.7.8.7 | - | -
rxn12510: ATP:pantothenate 4'-phosphotransferase | ATP + PAN => ADP + 4-phosphopantothenate | cytosol | 2.7.1.33 | - | -